AGORA2 Ochrobactrum anthropi ATCC 49188: Glycolysis/gluconeogenesis
Organism: Ochrobactrum anthropi ATCC 49188
25 reactions and 40 genes.
Reactions are grouped by the subsystem they have in other AGORA2 strains.

- Ethanol + Nicotinamide adenine dinucleotide <-> Acetaldehyde + proton + Nicotinamide adenine dinucleotide - reduced in the cytoplasm. alcohol dehydrogenase (ethanol) (EC 1.1.1.1, 1.1.1.71), encoded by g.1468.peg.3879 or g.1468.peg.1889 or g.1468.peg.2300 or g.1468.peg.4507 or g.1468.peg.2014 or g.1468.peg.3294 or g.1468.peg.1889 or g.1468.peg.2300 or g.1468.peg.3879 or g.1468.peg.3294 or g.1468.peg.4507 or g.1468.peg.2014. Rhea 25293; KEGG R00754; MetaNetX MNXR95725.
- Acetaldehyde + Water + Nicotinamide adenine dinucleotide -> Acetate + 2 proton + Nicotinamide adenine dinucleotide - reduced in the cytoplasm. Aldehyde Dehydrogenase (Acetaldehyde, NAD) (EC 1.2.1.3, 1.2.1.5), encoded by g.1468.peg.683 or g.1468.peg.563 or g.1468.peg.2391 or g.1468.peg.4475 or g.1468.peg.2499 or g.1468.peg.2430. Rhea 25297; KEGG R00710; MetaNetX MNXR95749.
- Acetate + ATP + Coenzyme A -> Acetyl-CoA + AMP + Diphosphate in the cytoplasm. Acetyl Coenzyme A Synthetase (EC 6.2.1.1), encoded by g.1468.peg.3640 or g.1468.peg.176 or g.1468.peg.582. Rhea 23179; KEGG R00235; MetaNetX MNXR95413.
- S-Acetyldihydrolipoamide + Coenzyme A <-> Acetyl-CoA + dihydrolipoamide in the cytoplasm. pyruvate dehydrogenase (dihydrolipoamide) reversible (EC 2.3.1.12), encoded by g.1468.peg.1051 or g.1468.peg.3286. MetaNetX MNXR55828.
- dihydrolipoamide + Nicotinamide adenine dinucleotide -> proton + lipoamide + Nicotinamide adenine dinucleotide - reduced in the cytoplasm. pyruvate dehydrogenase (dihydrolipoamide dehydrogenase) (EC 1.8.1.4), encoded by g.1468.peg.3220 or g.1468.peg.5006 or g.1468.peg.1286. MetaNetX MNXR55548.
- D-Glyceraldehyde + Water + Nicotinamide adenine dinucleotide -> D-glycerate + 2 proton + Nicotinamide adenine dinucleotide - reduced in the cytoplasm. aldehyde dehydrogenase D glyceraldehyde NAD, encoded by g.1468.peg.683 or g.1468.peg.2430 or g.1468.peg.2499 or g.1468.peg.2391 or g.1468.peg.563 or g.1468.peg.4475.
- D-Glycerate 2-phosphate <-> Water + Phosphoenolpyruvate in the cytoplasm. Enolase (EC 4.2.1.11), encoded by 439375.7.2162_3.peg or 439375.7.4764_3.peg. Rhea 10167; KEGG R00658; MetaNetX MNXR97932.
- ADP + proton + Phosphoenolpyruvate -> ATP + Pyruvate in the cytoplasm. Pyruvate Kinase (EC 2.7.1.40), encoded by 439375.7.1215_36.peg. Rhea 18160; KEGG R00200; MetaNetX MNXR103371.
- L-lactate + Nicotinamide adenine dinucleotide <-> proton + Nicotinamide adenine dinucleotide - reduced + Pyruvate in the cytoplasm. L-Lactate Dehydrogenase (EC 1.1.1.27), encoded by g.1468.peg.999 or g.1468.peg.999. Rhea 23447; KEGG R00703; MetaNetX MNXR101040.
- ATP + hydrogenphosphate + Pyruvate -> AMP + proton + Phosphoenolpyruvate + Diphosphate in the cytoplasm. Pyruvate,phosphate dikinase. (EC 2.7.9.1), encoded by g.1468.peg.4205. MetaNetX MNXR4389.
- beta D-glucose <-> D-glucose in the cytoplasm. aldose 1-epimerase (glucose), reversible (EC 5.1.3.3), encoded by g.1468.peg.1465. MetaNetX MNXR93728.
- ATP + D-glucose -> ADP + D-Glucose 6-phosphate + proton in the cytoplasm. Hexokinase (D-Glucose:ATP) (EC 2.7.1.1, 2.7.1.2), encoded by 439375.7.peg.1396. Rhea 17828; KEGG R00299; MetaNetX MNXR100612.
- D-Glucose 6-phosphate <-> beta-D-glucose 6-phosphate in the cytoplasm. alpha-D-Glucose 6-phosphate ketol-isomerase (EC 5.3.1.9), encoded by g.1468.peg.3708. MetaNetX MNXR69084.
- beta-D-glucose 6-phosphate <-> D-Fructose 6-phosphate in the cytoplasm. beta-D-Glucose 6-phosphate ketol-isomerase (EC 5.3.1.9), encoded by g.1468.peg.3708. MetaNetX MNXR82946.
- ATP + D-Fructose 6-phosphate -> ADP + D-Fructose 1,6-bisphosphate + proton in the cytoplasm. Phosphofructokinase (EC 2.7.1.11), no gene assigned. MetaNetX MNXR102507.
- D-Fructose 1,6-bisphosphate <-> Dihydroxyacetone phosphate + Glyceraldehyde 3-phosphate in the cytoplasm. Fructose-Bisphosphate Aldolase (EC 4.1.2.13), encoded by 439375.7.1238_4.peg or 439375.7.3051_5.peg. Rhea 14732; KEGG R01068; MetaNetX MNXR99459.
- Dihydroxyacetone phosphate <-> Glyceraldehyde 3-phosphate in the cytoplasm. Triose-Phosphate Isomerase (EC 5.3.1.1), encoded by 439375.7.2156_45.peg or 439375.7.3053_45.peg. KEGG R01015; MetaNetX MNXR104918.
- Glyceraldehyde 3-phosphate + Nicotinamide adenine dinucleotide + hydrogenphosphate <-> 3-Phospho-D-glyceroyl phosphate + proton + Nicotinamide adenine dinucleotide - reduced in the cytoplasm. Glyceraldehyde-3-Phosphate Dehydrogenase (EC 1.2.1.12, 1.2.1.59), no gene assigned. Rhea 10303; KEGG R01061; MetaNetX MNXR100040.
- 3-Phospho-D-glyceroyl phosphate <-> 2,3-bisphosphonato-D-glycerate(5-) + proton in the cytoplasm. Diphosphoglyceromutase (EC 5.4.2.4), encoded by g.1468.peg.2561. MetaNetX MNXR97765.
- 3-Phospho-D-glycerate + ATP <-> 3-Phospho-D-glyceroyl phosphate + ADP in the cytoplasm. Phosphoglycerate Kinase (EC 2.7.2.3), encoded by 439375.7.1240_30.peg. Rhea 14804; KEGG R01512; MetaNetX MNXR102538.
- D-Fructose 1,6-bisphosphate + Water -> D-Fructose 6-phosphate + hydrogenphosphate in the cytoplasm. Fructose-Bisphosphatase (EC 3.1.3.11), encoded by 439375.7.2020_10.peg or 439375.7.3050_8.peg. MetaNetX MNXR99465.
- D-Glucose 6-phosphate <-> D-Fructose 6-phosphate in the cytoplasm. Glucose-6-Phosphate Isomerase (EC 5.3.1.9), encoded by 439375.7.392_27.peg. MetaNetX MNXR102535.
- D-Glucose 1-phosphate <-> D-Glucose 6-phosphate in the cytoplasm. Phosphoglucomutase (EC 5.4.2.2, 5.4.2.5, 5.4.2.8), encoded by g.1468.peg.4123. KEGG R08639; MetaNetX MNXR102548.
- ATP + beta D-glucose -> ADP + beta-D-glucose 6-phosphate + proton in the cytoplasm. ATPD-glucose 6-phosphotransferase (EC 2.7.1.1), encoded by g.1468.peg.498. MetaNetX MNXR5673.
- D-Glycerate 2-phosphate <-> 3-Phospho-D-glycerate in the cytoplasm. Phosphoglycerate Mutase (EC 5.4.2.1, 5.4.2.11, 5.4.2.12), encoded by 439375.7.1391_33.peg. Rhea 15904; KEGG R01518; MetaNetX MNXR102547.

Genes: g.1468.peg.3640, g.1468.peg.176, g.1468.peg.582, g.1468.peg.3879, g.1468.peg.1889, g.1468.peg.2300, g.1468.peg.4507, g.1468.peg.2014, g.1468.peg.3294, g.1468.peg.683, g.1468.peg.563, g.1468.peg.2391, g.1468.peg.4475, g.1468.peg.2499, g.1468.peg.2430, g.1468.peg.2561, 439375.7.2162_3.peg, 439375.7.4764_3.peg, 439375.7.1238_4.peg, 439375.7.3051_5.peg, 439375.7.2020_10.peg, 439375.7.3050_8.peg, g.1468.peg.3708, g.1468.peg.1465, 439375.7.peg.1396, g.1468.peg.498, g.1468.peg.999, g.1468.peg.1051, g.1468.peg.3286, g.1468.peg.3220, g.1468.peg.5006, g.1468.peg.1286, 439375.7.392_27.peg, 439375.7.1240_30.peg, 439375.7.1391_33.peg, g.1468.peg.4123, g.1468.peg.4205, 439375.7.1215_36.peg, 439375.7.2156_45.peg, 439375.7.3053_45.peg